Nucleotide metabolism - Salmonella enterica subsp. enterica serovar Typhimurium 14028S
KEGG pathway seo01232
Organism: Salmonella enterica subsp. enterica serovar Typhimurium 14028S (Prokaryotes > Bacteria > Enterobacteria > Salmonella)
Projected from a reference pathway through KEGG orthologs, so not all of it need apply to this organism.
Class: Pathway map

[Deoxyribonucleotide biosynthesis, ADP/GDP/CDP/UDP => dATP/dGTP/dCTP/dUTP (module M00053, complete in this genome)]
Step 1: ADP => dADP. dADP + Thioredoxin disulfide + H2O <=> Thioredoxin + ADP (R02017, EC 1.17.4.1). Catalysed by ribonucleoside-diphosphate reductase alpha chain: nrdA (STM14_2812), nrdE (STM14_3389); ribonucleoside-diphosphate reductase beta chain: nrdB (STM14_2813), nrdF (STM14_3390).
Step 2: dADP <=> dATP. ATP + dADP <=> ADP + dATP (R01137, EC 2.7.4.6). Catalysed by nucleoside-diphosphate kinase: ndk (STM14_3098).
Step 3: New starting compound: GDP => dGDP. dGDP + Thioredoxin disulfide + H2O <=> GDP + Thioredoxin (R02019, EC 1.17.4.1). Catalysed by ribonucleoside-diphosphate reductase alpha chain: nrdA, nrdE; ribonucleoside-diphosphate reductase beta chain: nrdB, nrdF.
Step 4: dGDP <=> dGTP. ATP + dGDP <=> ADP + dGTP (R01857, EC 2.7.4.6). Catalysed by nucleoside-diphosphate kinase: ndk.
Step 5: New starting compound: CDP => dCDP. dCDP + Thioredoxin disulfide + H2O <=> Thioredoxin + CDP (R02024, EC 1.17.4.1). Catalysed by ribonucleoside-diphosphate reductase alpha chain: nrdA, nrdE; ribonucleoside-diphosphate reductase beta chain: nrdB, nrdF.
Step 6: dCDP <=> dCTP. ATP + dCDP <=> ADP + dCTP (R02326, EC 2.7.4.6). Catalysed by nucleoside-diphosphate kinase: ndk.
Step 7: New starting compound: UDP <=> dUDP. dUDP + Thioredoxin disulfide + H2O <=> Thioredoxin + UDP (R02018, EC 1.17.4.1). Catalysed by ribonucleoside-diphosphate reductase alpha chain: nrdA, nrdE; ribonucleoside-diphosphate reductase beta chain: nrdB, nrdF.
Step 8: dUDP <=> dUTP. ATP + dUDP <=> ADP + dUTP (R02331, EC 2.7.4.6). Catalysed by nucleoside-diphosphate kinase: ndk.

[Pyrimidine deoxyribonucleotide biosynthesis, UDP => dTTP (module M00938, complete in this genome)]
Step 1: UDP <=> dUDP. Reaction R02018 (nrdA, nrdE, nrdB, nrdF), as in step 7 of module M00053.
Step 2: dUDP <=> dUTP. Reaction R02331 (ndk), as in step 8 of module M00053.
Step 3: dUTP => dUMP. dUTP + H2O <=> dUMP + Diphosphate (R02100, EC 3.6.1.23). Catalysed by dUTP diphosphatase: dut (STM14_4493).
Step 4: dUMP => dTMP. dUMP + 5,10-Methylenetetrahydrofolate <=> Dihydrofolate + dTMP (R02101, EC 2.1.1.45). Catalysed by thymidylate synthase: thyA (STM14_3617).
Step 5: dTMP => dTDP. ATP + dTMP <=> ADP + dTDP (R02094, EC 2.7.4.9). Catalysed by dTMP kinase: tdk_1 (STM14_1373).
Step 6: dTDP <=> dTTP. ATP + dTDP <=> ADP + dTTP (R02093, EC 2.7.4.6). Catalysed by nucleoside-diphosphate kinase: ndk.

[Guanine ribonucleotide biosynthesis, IMP => GDP,GTP (module M00050, complete in this genome)]
Step 1: IMP => Xanthosine 5'-phosphate. IMP + NAD+ + H2O <=> Xanthosine 5'-phosphate + NADH + H+ (R01130, EC 1.1.1.205). Catalysed by IMP dehydrogenase: guaB (STM14_3076).
Step 2: Xanthosine 5'-phosphate => GMP. ATP + Xanthosine 5'-phosphate + Ammonia <=> AMP + Diphosphate + GMP (R01230, EC 6.3.5.2). Catalysed by GMP synthase (glutamine-hydrolysing): yfeJ (STM14_2995), guaA (STM14_3075). Alternatively: ATP + Xanthosine 5'-phosphate + L-Glutamine + H2O <=> AMP + Diphosphate + GMP + L-Glutamate (R01231, EC 6.3.5.2). Catalysed by GMP synthase (glutamine-hydrolysing): yfeJ, guaA.
Step 3: GMP <=> GDP. ATP + GMP <=> ADP + GDP (R00332, EC 2.7.4.8). Catalysed by guanylate kinase: gmk (STM14_4505).
Step 4: GDP <=> GTP. ATP + GDP <=> ADP + GTP (R00330, EC 2.7.4.6). Catalysed by nucleoside-diphosphate kinase: ndk.

[Pyrimidine ribonucleotide biosynthesis, UMP => UDP/UTP,CDP/CTP (module M00052, complete in this genome)]
Step 1: UMP <=> UDP. ATP + UMP <=> ADP + UDP (R00158, EC 2.7.4.22). Catalysed by uridylate kinase: pyrH (STM14_0259).
Step 2: UDP <=> UTP. ATP + UDP <=> ADP + UTP (R00156, EC 2.7.4.6). Catalysed by nucleoside-diphosphate kinase: ndk.
Step 3: UTP => CTP. ATP + UTP + Ammonia <=> ADP + Orthophosphate + CTP (R00571, EC 6.3.4.2). Catalysed by CTP synthase: pyrG (STM14_3558). Alternatively: ATP + UTP + L-Glutamine + H2O <=> ADP + Orthophosphate + CTP + L-Glutamate (R00573, EC 6.3.4.2). Catalysed by CTP synthase: pyrG.
Step 4: CTP <=> CDP. ATP + CDP <=> ADP + CTP (R00570, EC 2.7.4.6). Catalysed by nucleoside-diphosphate kinase: ndk.

[Adenine ribonucleotide biosynthesis, IMP => ADP,ATP (module M00049, complete in this genome)]
Step 1: IMP => N6-(1,2-Dicarboxyethyl)-AMP. GTP + IMP + L-Aspartate <=> GDP + Orthophosphate + N6-(1,2-Dicarboxyethyl)-AMP (R01135, EC 6.3.4.4). Catalysed by adenylosuccinate synthase: purA (STM14_5248).
Step 2: N6-(1,2-Dicarboxyethyl)-AMP => AMP. N6-(1,2-Dicarboxyethyl)-AMP <=> Fumarate + AMP (R01083, EC 4.3.2.2). Catalysed by adenylosuccinate lyase: purB (STM14_1410).
Step 3: AMP <=> ADP. ATP + AMP <=> 2 ADP (R00127, EC 2.7.4.3). Catalysed by adenylate kinase: adk (STM14_0574).
Step 4: ADP <=> ATP. ATP + NDP <=> ADP + Nucleoside triphosphate (R00331, EC 2.7.4.6). Catalysed by nucleoside-diphosphate kinase: ndk.

[Adenine ribonucleotide degradation, AMP => Urate (module M00958, partly present)]
Step 1: AMP => IMP. Reaction R00181. No gene is listed for this step.
Step 2: IMP => Inosine. IMP + H2O <=> Inosine + Orthophosphate (R01126, EC 3.1.3.5, 3.1.3.-). Catalysed by 5'-nucleotidase: nagD (STM14_0793); 5'/3'-nucleotidase: surE (STM14_3530); 5'-nucleotidase / UDP-sugar diphosphatase: ushA (STM14_0582); GMP/IMP 5'-nucleotidase: yrfG (STM14_4209).
Step 3: From the substrate of step 1: AMP => Adenosine. AMP + H2O <=> Adenosine + Orthophosphate (R00183, EC 3.1.3.5). Catalysed by 5'-nucleotidase: nagD; 5'/3'-nucleotidase: surE; 5'-nucleotidase / UDP-sugar diphosphatase: ushA.
Step 4: Adenosine => Inosine. Adenosine + H2O <=> Inosine + Ammonia (R01560, EC 3.5.4.4). Catalysed by adenosine deaminase: add (STM14_1763); purine-nucleoside/S-methyl-5'-thioadenosine phosphorylase / adenosine deaminase: yfiH (STM14_3262).
Step 5: Inosine <=> Hypoxanthine. Inosine + Orthophosphate <=> Hypoxanthine + alpha-D-Ribose 1-phosphate (R01863, EC 2.4.2.1). Catalysed by purine-nucleoside phosphorylase: STM14_2977; purine-nucleoside phosphorylase: deoD (STM14_5490); purine-nucleoside/S-methyl-5'-thioadenosine phosphorylase / adenosine deaminase: yfiH; purine/pyrimidine-nucleoside phosphorylase: yaiE (STM14_0462).
Step 6: Hypoxanthine => Xanthine. Reaction R01768 or R01769. No gene is listed for this step.
Step 7: Xanthine => Urate. Reaction R02103 or R02107. No gene is listed for this step.

[Guanine ribonucleotide degradation, GMP => Urate (module M00959, partly present)]
Step 1: GMP => Guanosine. GMP + H2O <=> Guanosine + Orthophosphate (R01227, EC 3.1.3.5, 3.1.3.-). Catalysed by 5'-nucleotidase: nagD; 5'/3'-nucleotidase: surE; 5'-nucleotidase / UDP-sugar diphosphatase: ushA; GMP/IMP 5'-nucleotidase: yrfG.
Step 2: Guanosine <=> Guanine. Guanosine + Orthophosphate <=> Guanine + alpha-D-Ribose 1-phosphate (R02147, EC 2.4.2.1). Catalysed by purine-nucleoside phosphorylase: STM14_2977; purine-nucleoside phosphorylase: deoD; purine-nucleoside/S-methyl-5'-thioadenosine phosphorylase / adenosine deaminase: yfiH; purine/pyrimidine-nucleoside phosphorylase: yaiE.
Step 3: Guanine => Xanthine. Reaction R01676. No gene is listed for this step.
Step 4: Xanthine => Urate. Reaction R02103 or R02107. No gene is listed for this step.

[Further reactions]
- AMP => Adenine. AMP + H2O <=> Adenine + D-Ribose 5-phosphate (R00182, EC 3.2.2.4). Catalysed by AMP nucleosidase: amn (STM14_2495); pyrimidine/purine-5'-nucleotide nucleosidase: ygdH (STM14_3578).
- Adenine <=> AMP. AMP + Diphosphate <=> Adenine + 5-Phospho-alpha-D-ribose 1-diphosphate (R00190, EC 2.4.2.7). Catalysed by adenine phosphoribosyltransferase: apt (STM14_0568).
- Hypoxanthine => IMP. IMP + Diphosphate <=> Hypoxanthine + 5-Phospho-alpha-D-ribose 1-diphosphate (R01132, EC 2.4.2.8). Catalysed by hypoxanthine phosphoribosyltransferase: hpt (STM14_0202).
- GMP => IMP. IMP + Ammonia + NADP+ <=> GMP + NADPH + H+ (R01134, EC 1.7.1.7). Catalysed by GMP reductase: guaC (STM14_0169).
- dGTP => Deoxyguanosine. dGTP + H2O <=> Deoxyguanosine + Triphosphate (R01856, EC 3.1.5.1). Catalysed by dGTPase: dgt (STM14_0248).
- dGMP => Deoxyguanosine. dGMP + H2O <=> Deoxyguanosine + Orthophosphate (R01968, EC 3.1.3.5, 3.1.3.89). Catalysed by 5'-nucleotidase: nagD; 5'/3'-nucleotidase: surE; 5'-nucleotidase: STM14_2477; 5'-deoxynucleotidase: STM14_2875; 5'-nucleotidase / UDP-sugar diphosphatase: ushA.
- Deoxyguanosine <=> Guanine. Deoxyguanosine + Orthophosphate <=> Guanine + 2-Deoxy-D-ribose 1-phosphate (R01969, EC 2.4.2.1). Catalysed by purine-nucleoside phosphorylase: STM14_2977; purine-nucleoside phosphorylase: deoD.
- Guanine => GMP. GMP + Diphosphate <=> Guanine + 5-Phospho-alpha-D-ribose 1-diphosphate (R01229, EC 2.4.2.22, 2.4.2.8). Catalysed by hypoxanthine phosphoribosyltransferase: hpt; xanthine phosphoribosyltransferase: gpt (STM14_0373).
- dGMP <=> dGDP. ATP + dGMP <=> ADP + dGDP (R02090, EC 2.7.4.8). Catalysed by guanylate kinase: gmk.
- CMP => Cytosine. CMP + H2O <=> Cytosine + D-Ribose 5-phosphate (R00510, EC 3.2.2.10). Catalysed by pyrimidine/purine-5'-nucleotide nucleosidase: ygdH.
- Cytosine => Uracil. Cytosine + H2O <=> Uracil + Ammonia (R00974, EC 3.5.4.1). Catalysed by cytosine/creatinine deaminase: STM14_4025.
- Uracil => UMP. UMP + Diphosphate <=> Uracil + 5-Phospho-alpha-D-ribose 1-diphosphate (R00966, EC 2.4.2.9). Catalysed by uracil phosphoribosyltransferase: upp (STM14_3062).
- UMP => Uridine. UMP + H2O <=> Uridine + Orthophosphate (R00963, EC 3.1.3.5, 3.1.3.-). Catalysed by 5'-nucleotidase: nagD; 5'/3'-nucleotidase: surE; pyrimidine 5'-nucleotidase: yjjG (STM14_5477); 5'-nucleotidase / UDP-sugar diphosphatase: ushA.
- Uridine => UMP. ATP + Uridine <=> ADP + UMP (R00964, EC 2.7.1.48). Catalysed by uridine kinase: udk (STM14_2618).
- UMP => Uracil. UMP + H2O <=> Uracil + D-Ribose 5-phosphate (R12955, EC 3.2.2.10). Catalysed by pyrimidine/purine-5'-nucleotide nucleosidase: ygdH.
- Uridine => UMP. GTP + Uridine <=> GDP + UMP (R00968, EC 2.7.1.48). Catalysed by uridine kinase: udk.
- Uridine => Uracil. Uridine + H2O <=> Uracil + D-Ribose (R01080, EC 3.2.2.3, 3.2.2.8). Catalysed by pyrimidine-specific ribonucleoside hydrolase: rihA (STM14_0769); non-specific riboncleoside hydrolase: rihC (STM14_0061).
- Uridine <=> Uracil. Uridine + Orthophosphate <=> Uracil + alpha-D-Ribose 1-phosphate (R01876, EC 2.4.2.2, 2.4.2.3). Catalysed by uridine phosphorylase: udp (STM14_4774); purine/pyrimidine-nucleoside phosphorylase: yaiE.
- CMP => Cytidine. CMP + H2O <=> Cytidine + Orthophosphate (R00511, EC 3.1.3.5, 3.1.3.-). Catalysed by 5'-nucleotidase: nagD; 5'/3'-nucleotidase: surE; pyrimidine 5'-nucleotidase: yjjG; 5'-nucleotidase / UDP-sugar diphosphatase: ushA.
- Cytidine => CMP. ATP + Cytidine <=> ADP + CMP (R00513, EC 2.7.1.48). Catalysed by uridine kinase: udk.
- CMP <=> CDP. ATP + CMP <=> ADP + CDP (R00512, EC 2.7.4.25). Catalysed by CMP/dCMP kinase: cmk (STM14_1109).
- Cytidine => CMP. GTP + Cytidine <=> GDP + CMP (R00517, EC 2.7.1.48). Catalysed by uridine kinase: udk.
- Cytidine => Uridine. Cytidine + H2O <=> Uridine + Ammonia (R01878, EC 3.5.4.5). Catalysed by cytidine deaminase: cdd (STM14_2690).
- Cytidine => Cytosine. Cytidine + H2O <=> Cytosine + D-Ribose (R02137, EC 3.2.2.8). Catalysed by pyrimidine-specific ribonucleoside hydrolase: rihA; non-specific riboncleoside hydrolase: rihC.
- Cytidine <=> Cytosine. Cytidine + Orthophosphate <=> Cytosine + alpha-D-Ribose 1-phosphate (R02296, EC 2.4.2.2). Catalysed by purine/pyrimidine-nucleoside phosphorylase: yaiE.
- dCTP => dCMP. dCTP + H2O <=> dCMP + Diphosphate (R01668, EC 3.6.1.65). Catalysed by (d)CTP diphosphatase: STM14_1579.
- dUMP => dUDP. ATP + dUMP <=> ADP + dUDP (R02098, EC 2.7.4.9). Catalysed by dTMP kinase: tdk_1.
- dUMP => Deoxyuridine. dUMP + H2O <=> Deoxyuridine + Orthophosphate (R02102, EC 3.1.3.5, 3.1.3.89, 3.1.3.-). Catalysed by 5'-nucleotidase: nagD; 5'/3'-nucleotidase: surE; 5'-nucleotidase: STM14_2477; 5'-deoxynucleotidase: STM14_2875; pyrimidine 5'-nucleotidase: yjjG; 5'-nucleotidase / UDP-sugar diphosphatase: ushA.
- Deoxyuridine => dUMP. ATP + Deoxyuridine <=> ADP + dUMP (R02099, EC 2.7.1.21). Catalysed by thymidine kinase: tdk_2 (STM14_2114).
- dCMP => Deoxycytidine. dCMP + H2O <=> Deoxycytidine + Orthophosphate (R01664, EC 3.1.3.5, 3.1.3.89, 3.1.3.-). Catalysed by 5'-nucleotidase: nagD; 5'/3'-nucleotidase: surE; 5'-nucleotidase: STM14_2477; 5'-deoxynucleotidase: STM14_2875; pyrimidine 5'-nucleotidase: yjjG; 5'-nucleotidase / UDP-sugar diphosphatase: ushA.
- dCMP <=> dCDP. ATP + dCMP <=> ADP + dCDP (R01665, EC 2.7.4.25). Catalysed by CMP/dCMP kinase: cmk.
- Deoxycytidine => Deoxyuridine. Deoxycytidine + H2O <=> Deoxyuridine + Ammonia (R02485, EC 3.5.4.5). Catalysed by cytidine deaminase: cdd.
- dCTP => dUTP. dCTP + H2O <=> dUTP + Ammonia (R02325, EC 3.5.4.13). Catalysed by dCTP deaminase: dcd (STM14_2617).
- dTMP => Thymidine. dTMP + H2O <=> Thymidine + Orthophosphate (R01569, EC 3.1.3.5, 3.1.3.89, 3.1.3.-). Catalysed by 5'-nucleotidase: nagD; 5'/3'-nucleotidase: surE; 5'-nucleotidase: STM14_2477; 5'-deoxynucleotidase: STM14_2875; pyrimidine 5'-nucleotidase: yjjG; 5'-nucleotidase / UDP-sugar diphosphatase: ushA.
- Thymidine => dTMP. ATP + Thymidine <=> ADP + dTMP (R01567, EC 2.7.1.21). Catalysed by thymidine kinase: tdk_2.
- dTMP => Thymine. dTMP + H2O <=> Thymine + 2-Deoxy-D-ribose 1-phosphate (R12956, EC 3.2.2.10). Catalysed by pyrimidine/purine-5'-nucleotide nucleosidase: ygdH.
- Thymidine <=> Thymine. Thymidine + Orthophosphate <=> Thymine + 2-Deoxy-D-ribose 1-phosphate (R01570, EC 2.4.2.2, 2.4.2.4). Catalysed by thymidine phosphorylase: deoA (STM14_5488); purine/pyrimidine-nucleoside phosphorylase: yaiE.
- dTTP => dTMP. dTTP + H2O <=> dTMP + Diphosphate (R11323, EC 3.6.1.9, 3.6.1.-). Catalysed by nucleoside triphosphate diphosphatase: mazG (STM14_3559); nucleoside triphosphate pyrophosphatase: maf_2 (STM14_4065).
- Inosine <=> IMP. ATP + Inosine <=> ADP + IMP (R01131, EC 2.7.1.73). Catalysed by inosine kinase: gsk (STM14_0578).
- Adenosine <=> Adenine. Adenosine + Orthophosphate <=> Adenine + alpha-D-Ribose 1-phosphate (R01561, EC 2.4.2.1). Catalysed by purine-nucleoside phosphorylase: STM14_2977; purine-nucleoside phosphorylase: deoD; purine-nucleoside/S-methyl-5'-thioadenosine phosphorylase / adenosine deaminase: yfiH; purine/pyrimidine-nucleoside phosphorylase: yaiE.
- Xanthine => Xanthosine 5'-phosphate. Xanthosine 5'-phosphate + Diphosphate <=> Xanthine + 5-Phospho-alpha-D-ribose 1-diphosphate (R02142, EC 2.4.2.22, 2.4.2.8). Catalysed by hypoxanthine phosphoribosyltransferase: hpt; xanthine phosphoribosyltransferase: gpt.
- Xanthosine 5'-phosphate => Xanthosine. Xanthosine 5'-phosphate + H2O <=> Xanthosine + Orthophosphate (R02719, EC 3.1.3.5). Catalysed by 5'-nucleotidase: nagD; 5'/3'-nucleotidase: surE; 5'-nucleotidase / UDP-sugar diphosphatase: ushA.
- Xanthosine <=> Xanthine. Xanthosine + Orthophosphate <=> Xanthine + alpha-D-Ribose 1-phosphate (R02297, EC 2.4.2.1). Catalysed by purine-nucleoside phosphorylase: STM14_2977; purine-nucleoside phosphorylase: deoD; purine/pyrimidine-nucleoside phosphorylase: yaiE.
- ATP => AMP. ATP + H2O <=> AMP + Diphosphate (R00087, EC 3.6.1.9). Catalysed by nucleoside triphosphate diphosphatase: mazG.
- ATP => dATP. ATP + Formate <=> dATP + CO2 + H2O (R11634, EC 1.1.98.6). Catalysed by ribonucleoside-triphosphate reductase (formate): nrdD (STM14_5343).
- GTP => GMP. GTP + H2O <=> GMP + Diphosphate (R00426, EC 3.6.1.9). Catalysed by nucleoside triphosphate diphosphatase: mazG.
- GTP => dGTP. GTP + Formate <=> dGTP + CO2 + H2O (R11633, EC 1.1.98.6). Catalysed by ribonucleoside-triphosphate reductase (formate): nrdD.
- UTP => UMP. UTP + H2O <=> UMP + Diphosphate (R00662, EC 3.6.1.9, 3.6.1.-). Catalysed by nucleoside triphosphate diphosphatase: mazG; nucleoside triphosphate pyrophosphatase: maf_2; UTP pyrophosphatase: ygjP (STM14_3900).
- UTP => dUTP. UTP + Formate <=> dUTP + CO2 + H2O (R11635, EC 1.1.98.6). Catalysed by ribonucleoside-triphosphate reductase (formate): nrdD.
- CTP => CMP. CTP + H2O <=> CMP + Diphosphate (R00515, EC 3.6.1.65, 3.6.1.9, 3.6.1.-). Catalysed by nucleoside triphosphate diphosphatase: mazG; nucleoside triphosphate pyrophosphatase: maf_2; (d)CTP diphosphatase: STM14_1579.
- CTP => dCTP. CTP + Formate <=> dCTP + CO2 + H2O (R11636, EC 1.1.98.6). Catalysed by ribonucleoside-triphosphate reductase (formate): nrdD.
- Guanosine <=> GMP. ATP + Guanosine <=> ADP + GMP (R01228, EC 2.7.1.73). Catalysed by inosine kinase: gsk.
- XTP => Xanthosine 5'-phosphate. XTP + H2O <=> Xanthosine 5'-phosphate + Diphosphate (R02720, EC 3.6.1.66). Catalysed by XTP/dITP diphosphohydrolase: yggV (STM14_3747).
- dIDP <=> dITP. ATP + dIDP <=> ADP + dITP (R03530, EC 2.7.4.6). Catalysed by nucleoside-diphosphate kinase: ndk.
- dITP => 2'-Deoxyinosine 5'-phosphate. dITP + H2O <=> 2'-Deoxyinosine 5'-phosphate + Diphosphate (R03531, EC 3.6.1.66). Catalysed by XTP/dITP diphosphohydrolase: yggV.
- 2'-Deoxyinosine 5'-phosphate => Deoxyinosine. 2'-Deoxyinosine 5'-phosphate + H2O <=> Deoxyinosine + Orthophosphate (R12958, EC 3.1.3.5, 3.1.3.89). Catalysed by 5'-nucleotidase: nagD; 5'/3'-nucleotidase: surE; 5'-nucleotidase: STM14_2477; 5'-deoxynucleotidase: STM14_2875; 5'-nucleotidase / UDP-sugar diphosphatase: ushA.
- Deoxyinosine <=> Hypoxanthine. Deoxyinosine + Orthophosphate <=> Hypoxanthine + 2-Deoxy-D-ribose 1-phosphate (R02748, EC 2.4.2.1). Catalysed by purine-nucleoside phosphorylase: STM14_2977; purine-nucleoside phosphorylase: deoD.
- XTP => XDP. XTP + H2O <=> XDP + Orthophosphate (R12589, EC 3.6.1.73). Catalysed by inosine/xanthosine triphosphatase: yjjX (STM14_5505).
- ITP => IDP. ITP + H2O <=> IDP + Orthophosphate (R00719, EC 3.6.1.73). Catalysed by inosine/xanthosine triphosphatase: yjjX.
- IDP <=> ITP. ATP + IDP <=> ADP + ITP (R00722, EC 2.7.4.6). Catalysed by nucleoside-diphosphate kinase: ndk.
- dAMP <=> dADP. ATP + dAMP <=> ADP + dADP (R01547, EC 2.7.4.3). Catalysed by adenylate kinase: adk.
- dAMP => Deoxyadenosine. dAMP + H2O <=> Deoxyadenosine + Orthophosphate (R02088, EC 3.1.3.5, 3.1.3.89). Catalysed by 5'-nucleotidase: nagD; 5'/3'-nucleotidase: surE; 5'-nucleotidase: STM14_2477; 5'-deoxynucleotidase: STM14_2875; 5'-nucleotidase / UDP-sugar diphosphatase: ushA.
- Deoxyadenosine => Deoxyinosine. Deoxyadenosine + H2O <=> Deoxyinosine + Ammonia (R02556, EC 3.5.4.4). Catalysed by adenosine deaminase: add.
- Deoxyadenosine <=> Adenine. Deoxyadenosine + Orthophosphate <=> Adenine + 2-Deoxy-D-ribose 1-phosphate (R02557, EC 2.4.2.1). Catalysed by purine-nucleoside phosphorylase: STM14_2977; purine-nucleoside phosphorylase: deoD.

[Modules complete in this genome]
- Adenine ribonucleotide biosynthesis, IMP => ADP,ATP (M00049)
- Guanine ribonucleotide biosynthesis, IMP => GDP,GTP (M00050)
- Pyrimidine ribonucleotide biosynthesis, UMP => UDP/UTP,CDP/CTP (M00052)
- Deoxyribonucleotide biosynthesis, ADP/GDP/CDP/UDP => dATP/dGTP/dCTP/dUTP (M00053)
- Pyrimidine deoxyribonucleotide biosynthesis, UDP => dTTP (M00938)
